De Novo Triacylglycerol Biosynthesis TG(i-21:0/i-24:0/12:0) (PW166681)

Organism: Bos taurus
Category: Metabolic
Propagated by homology from PW042455

Summary
A triglyceride (TG, triacylglycerol, TAG, or triacylglyceride) is an ester derived from glycerol and three fatty acids. Triglycerides are the main constituents of body fat in humans and other animals, as well as vegetable fat. They are also present in the blood to enable the bidirectional transference of adipose fat and blood glucose from the liver, and are a major component of human skin oils. (Wikipedia) De novo biosynthesis of triglycerides is also known as the phosphatidic acid pathway, and it is mainly associated with the liver and adipose tissue. All membrane-localized enzymes are coloured dark green in the image. First, dihydroxyacetone phosphate (or glycerone phosphate) from glycolysis is used by the cytosolic enzyme glycerol-3-phosphate dehydrogenase [NAD(+)] to synthesize sn-glycerol 3-phosphate. Second, the mitochondrial outer membrane enzyme glycerol-3-phosphate acyltransferase esterifies an acyl-group to the sn-1 position of sn-glycerol 3-phosphate to form 1-acyl-sn-glycerol 3-phosphate (lysophosphatidic acid or LPA). The next three steps are localized to the endoplasmic reticulum membrane. The enzyme 1-acyl-sn-glycerol-3-phosphate acyltransferase converts LPA into phosphatidic acid (1,2-diacyl-sn-glycerol 3-phosphate) by esterifying an acyl-group to the sn-2 position of the glycerol backbone. Next, magnesium-dependent phosphatidate phosphatase catalyzes the conversion of phosphatidic acid into diacylglycerol. Last, the enzyme diacylglycerol O-acyltransferase synthesizes triacylglycerol from diacylglycerol and a fatty acyl-CoA.

Reactions among these elements
1. Dihydroxyacetone phosphate + NADH => Glycerol 3-phosphate + NAD; enzyme: Glycerol-3-phosphate dehydrogenase [NAD(+)], cytoplasmic (GPD1)
2. Isoheneicosanoyl-CoA + Glycerol 3-phosphate => Coenzyme A + LysoPA(i-21:0/0:0); enzyme: Glycerol-3-phosphate acyltransferase (GNPAT)
3. LysoPA(i-21:0/0:0) + Isotetracosanoyl-CoA => Coenzyme A + PA(i-21:0/i-24:0); enzyme: 1-Acyl-sn-glycerol-3-phosphate acyltransferase (AGPAT1)
4. PA(i-21:0/i-24:0) + Water => DG(i-21:0/i-24:0/0:0) + Phosphate; enzyme: Phosphatidate phosphatase
5. DG(i-21:0/i-24:0/0:0) + Lauroyl-CoA => TG(i-21:0/i-24:0/12:0) + Coenzyme A; enzyme: Diacylglycerol O-acyltransferase

Proteins
Glycerol-3-phosphate dehydrogenase [NAD(+)], cytoplasmic (GPD1, Q5EA88)

Metabolites
Coenzyme A; DG(i-21:0/i-24:0/0:0); Dihydroxyacetone phosphate; Glycerol 3-phosphate; Hydrogen Ion; Isoheneicosanoyl-CoA; Isotetracosanoyl-CoA; Lauroyl-CoA; LysoPA(i-21:0/0:0); NAD; NADH; PA(i-21:0/i-24:0); Phosphate; TG(i-21:0/i-24:0/12:0); Water